M_xanthus_model_V3 (BondonMickael/M_xanthus-E_coli-Predation): Transport
Organism: an organism or community that the file does not name
45 reactions and 77 genes.
The model file names no subsystems; reactions are grouped by the subsystem or pathway that their identifiers have in BiGG, VMH, KEGG or MetaCyc, so a group may be only a fragment of its pathway.

reaction | equation | compartment | EC | gene rule | PMID
Transport of dicarboxylates, extracellular [c] | Fumarate [extracellular space] + H+ [extracellular space] → Fumarate [cytosol] + H+ [cytosol] | several | 2.A.56.-.- | MXAN_2970 | - Closed in the default model.
L-methionine R-oxide transport via ABC system | ATP [cytosol] + H2O [cytosol] + L-methionine R-oxide [extracellular space] → ADP [cytosol] + H+ [cytosol] + L-methionine R-oxide [cytosol] + Phosphate [cytosol] | several | - | MXAN_0966 and MXAN_0967 | -
phosphate ABC transporter permease protein | H+ [cytosol] + PPi [cytosol] → H+ [extracellular space] + PPi [extracellular space] | several | - | MXAN_2280 | -
salicin transport via PEP:Pyr PTS | Phosphoenolpyruvate [cytosol] + Salicin [extracellular space] ⇌ Pyruvate [cytosol] + Salicin-6P [cytosol] | several | - | MXAN_6530 | -
D-fructose transport via PEP:Pyr PTS | D-Fructose [extracellular space] + Phosphoenolpyruvate [cytosol] ⇌ D-fructose-1-phosphate [cytosol] + Pyruvate [cytosol] | several | - | MXAN_6530 | -
mannitol transport via PEP:Pyr PTS | D-Mannitol [extracellular space] + Phosphoenolpyruvate [cytosol] ⇌ D-mannitol-1-phosphate [cytosol] + Pyruvate [cytosol] | several | - | MXAN_6530 | -
sucrose transport via PEP:Pyr PTS | Phosphoenolpyruvate [cytosol] + Sucrose [extracellular space] ⇌ Pyruvate [cytosol] + 6-Phosphosucrose [cytosol] | several | - | MXAN_6530 | -
N-Acetyl-D-glucosamine transport via PEP:Pyr PTS | N-Acetyl-D-glucosamine [extracellular space] + Phosphoenolpyruvate [cytosol] ⇌ N-Acetyl-D-glucosamine 6-phosphate [cytosol] + Pyruvate [cytosol] | several | - | MXAN_6530 | -
Cadmium-translocating P-type ATPase [c] | ATP [cytosol] + Cd2+ [cytosol] + H2O [cytosol] → ADP [cytosol] + Cd2+ [extracellular space] + H+ [cytosol] + Phosphate [cytosol] | several | 3.6.3.46, 3.6.3.3 | MXAN_5794 and MXAN_6281 and MXAN_5984 and MXAN_3415 and MXAN_3421 and MXAN_3422 and MXAN_3423 and MXAN_0979 and MXAN_4270 | -
cadminum transport out via antiport | Cd2+ [cytosol] + H+ [extracellular space] + K+ [extracellular space] ⇌ Cd2+ [extracellular space] + H+ [cytosol] + K+ [cytosol] | several | - | MXAN_3382 and MXAN_5264 | -
Na+/glutamate symport [c] | L-Glutamate [extracellular space] + Na+ [extracellular space] ⇌ L-Glutamate [cytosol] + Na+ [cytosol] | several | - | MXAN_3877 | -
Copper transport via ABC system | ATP [cytosol] + Cu2+ [extracellular space] + H2O [cytosol] → ADP [cytosol] + Cu2+ [cytosol] + H+ [cytosol] + Phosphate [cytosol] | several | - | MXAN_5794 and MXAN_6281 and MXAN_5984 and MXAN_3415 and MXAN_3421 and MXAN_3422 and MXAN_5543 and MXAN_3423 and MXAN_0979 and MXAN_4270 | -
glycerol-3-phosphate transport in via proton symport | Glycerol-3-phosphate [extracellular space] + H+ [extracellular space] → Glycerol-3-phosphate [cytosol] + H+ [cytosol] | several | - | MXAN_2663 | - Closed in the default model.
ATP phosphohydrolase (polar-amino-acid-importing) [c] | ATP [cytosol] + H2O [cytosol] + L-Histidine [extracellular space] → ADP [cytosol] + H+ [cytosol] + L-Histidine [cytosol] + Phosphate [cytosol] | several | 3.6.3.21 | MXAN_5502 | -
ferrichrome transport via ABC system [c] | ATP [cytosol] + Ferrichrome [extracellular space] + H2O [cytosol] → ADP [cytosol] + Ferrichrome [cytosol] + H+ [cytosol] + Phosphate [cytosol] | several | - | MXAN_6569 | -
Butyro-betaine ABC transport | Butyro-betaine [extracellular space] + ATP [cytosol] + H2O [cytosol] → Butyro-betaine [cytosol] + ADP [cytosol] + H+ [cytosol] + Phosphate [cytosol] | several | - | MXAN_2251 and MXAN_2250 and MXAN_2249 | -
Gly-Cys ABC transporters | ATP [cytosol] + Gly-Cys [extracellular space] + H2O [cytosol] → ADP [cytosol] + Gly-Cys [cytosol] + H+ [cytosol] + Phosphate [cytosol] | several | 3.A.1.5.- | MXAN_4664 and MXAN_4665 | -
Heme transport via ABC system [c] | ATP [cytosol] + H2O [cytosol] + Heme [extracellular space] → ADP [cytosol] + H+ [cytosol] + Heme [cytosol] + Phosphate [cytosol] | several | - | (MXAN_3258 and MXAN_3257) or MXAN_3256 | -
Maltose-ABC transport | ATP [cytosol] + H2O [cytosol] + Maltose [extracellular space] → ADP [cytosol] + H+ [cytosol] + Maltose [cytosol] + Phosphate [cytosol] | several | 3.6.3.18, 3.6.3.19 | (MXAN_5377 and MXAN_7225) or (MXAN_5378 and MXAN_7295 and MXAN_5379 and MXAN_7294) or MXAN_7293 | -
Glycine betaine transport via ABC system [c] | ATP [cytosol] + BET [extracellular space] + H2O [cytosol] → ADP [cytosol] + BET [cytosol] + H+ [cytosol] + Phosphate [cytosol] | several | 3.A.1.12.- | MXAN_2251 and MXAN_2250 and MXAN_2249 | -
Glycine betaine transport via proton symport, reversible [c] | BET [extracellular space] + H+ [extracellular space] ⇌ BET [cytosol] + H+ [cytosol] | several | 2.A.1.6.- | MXAN_6841 | -
ATP phosphohydrolase (ferric-ion-transporting) [c] | fe3 [extracellular space] + ATP [cytosol] + H2O [cytosol] → fe3 [cytosol] + ADP [cytosol] + H+ [cytosol] + Phosphate [cytosol] | several | 3.6.3.30 | MXAN_0770 | -
arsenobetaine transport in via ABC system | ARSENOBETAINE [extracellular space] + ATP [cytosol] + H2O [cytosol] → ADP [cytosol] + ARSENOBETAINE [cytosol] + H+ [cytosol] + Phosphate [cytosol] | several | - | MXAN_2251 and MXAN_2250 and MXAN_2249 | -
D-malate transport in via proton symport | H+ [extracellular space] + D-Malate [extracellular space] ⇌ H+ [cytosol] + D-Malate [cytosol] | several | - | MXAN_2970 | -
sulfate transport in via proton symport | H+ [extracellular space] + Sulfate [extracellular space] ⇌ H+ [cytosol] + Sulfate [cytosol] | several | 2.A.53.-.- | MXAN_6506 and MXAN_6505 | -
thiosulfate transport via ABC system [c] | ATP [cytosol] + H2O [cytosol] + H2S2O3 [extracellular space] → ADP [cytosol] + H+ [cytosol] + Phosphate [cytosol] + H2S2O3 [cytosol] | several | 3.6.3.25 | MXAN_4818 and MXAN_4821 | -
nonpolar-amino-acid-transporting ATPase [c] | ATP [cytosol] + H2O [cytosol] + L-Isoleucine [extracellular space] → ADP [cytosol] + H+ [cytosol] + L-Isoleucine [cytosol] + Phosphate [cytosol] | several | 3.6.3.22 | MXAN_6661 and MXAN_1151 and MXAN_1706 and MXAN_1262 and MXAN_6664 and MXAN_1763 and MXAN_6245 and MXAN_6662 and MXAN_6663 and MXAN_5999 | -
Biotin ABC transporter | ATP [cytosol] + BIOT [extracellular space] + H2O [cytosol] → ADP [cytosol] + BIOT [cytosol] + H+ [cytosol] + Phosphate [cytosol] | several | - | MXAN_2207 | -
Nitrate reductase cytochrome-c type (2 protons translocated) | 2 Cytochrome c2+ [cytosol] + 4 H+ [cytosol] + Nitrate [cytosol] ⇌ 2 Cytochrome c3+ [cytosol] + H2O [cytosol] + 2 H+ [extracellular space] + Nitrite [cytosol] | several | - | MXAN_5559 | -
cytochrome-c oxidase (2 protons translocated) [c] | 2 Cytochrome c2+ [cytosol] + 4 H+ [cytosol] + 0.5 O2 [cytosol] ⇌ 2 Cytochrome c3+ [cytosol] + H2O [cytosol] + 2 H+ [extracellular space] | several | - | MXAN_3868 and MXAN_3869 and MXAN_6087 and MXAN_6086 and MXAN_3867 and MXAN_6088 | -
ATP phosphohydrolase (disaccharide-importing) | ATP [cytosol] + Chitobiose [extracellular space] + H2O [cytosol] → ADP [cytosol] + Chitobiose [cytosol] + H+ [cytosol] + Phosphate [cytosol] | several | 3.6.3.18 | MXAN_6552 and MXAN_6551 | -
chloride (Cl-1) transport via diffusion (extracellular to periplasm) | Cl- [extracellular space] ⇌ Cl- [cytosol] | several | - | MXAN_6307 and MXAN_0978 and MXAN_7465 | -
D-lactate transport via proton symport (periplasm) | H+ [extracellular space] + D-Lactate [extracellular space] → H+ [cytosol] + D-Lactate [cytosol] | several | - | - | - Closed in the default model.
h2s transport (periplasm) | H2S [cytosol] ⇌ H2S [extracellular space] | several | - | - | -
Pyridoxal transport | Pyridoxal [extracellular space] ⇌ Pyridoxal [cytosol] | several | - | - | -
zinc transport via ABC system [c] | ATP [cytosol] + H2O [cytosol] + Zn2+ [extracellular space] → ADP [cytosol] + H+ [cytosol] + Phosphate [cytosol] + Zn2+ [cytosol] | several | 3.A.1.15.-, 7.2.2.s | MXAN_2948 and MXAN_0629 and MXAN_2951 and MXAN_7352 | -
ZN2t4 | H+ [extracellular space] + K+ [extracellular space] + Zn2+ [cytosol] ⇌ H+ [cytosol] + K+ [cytosol] + Zn2+ [extracellular space] | several | - | MXAN_3382 and MXAN_5264 | -
Zn2+:proton symport | H+ [extracellular space] + Zn2+ [extracellular space] → H+ [cytosol] + Zn2+ [cytosol] | several | - | MXAN_4087 and MXAN_5682 | -
L-methionine S-oxide transport via ABC system | ATP [cytosol] + H2O [cytosol] + L-Methionine S-oxide [extracellular space] ⇌ ADP [cytosol] + H+ [cytosol] + L-Methionine S-oxide [cytosol] + Phosphate [cytosol] | several | - | MXAN_0966 and MXAN_0967 | -
L-Methionine S-oxide transport via proton symport | H+ [cytosol] + L-Methionine S-oxide [cytosol] → H+ [extracellular space] + L-Methionine S-oxide [extracellular space] | several | - | - | -
cytochrome-bd oxidase (2 protons translocated) | Cytochrome-bd-red [cytosol] + 4 H+ [cytosol] + 0.5 O2 [cytosol] → Cytochrome-bd-ox [cytosol] + H2O [cytosol] + 2 H+ [extracellular space] | several | - | MXAN_6913 and MXAN_6912 | -
cytochrome-bd reductase (ubiquinol: 2 protons) | Cytochrome-bd-ox [cytosol] + Ubiquinol-8 [cytosol] → Cytochrome-bd-red [cytosol] + 2 H+ [extracellular space] + Ubiquinone-8 [cytosol] | several | - | MXAN_6913 and MXAN_6912 | -
cytochrome-bd reductase (menaquinol: 2 protons) | Cytochrome-bd-ox [cytosol] + Menaquinol 8 [cytosol] → Cytochrome-bd-red [cytosol] + 2 H+ [extracellular space] + Menaquinone 8 [cytosol] | several | - | MXAN_6913 and MXAN_6912 | -
cytochrome oxidase cbb3 (Ubiquinol-8: 2 protons) | Cytochrome-cbb-red [cytosol] + 4 H+ [cytosol] + 0.5 O2 [cytosol] → Cytochrome-cbb-ox [cytosol] + H2O [cytosol] + 2 H+ [extracellular space] | several | - | MXAN_5540 and MXAN_5539 and MXAN_5543 and MXAN_5538 and MXAN_5541 | -
cytochrome oxidase cbb3 (Ubiquinol-8: 2 protons) | Cytochrome-cbb-ox [cytosol] + Ubiquinol-8 [cytosol] → Cytochrome-cbb-red [cytosol] + 2 H+ [extracellular space] + Ubiquinone-8 [cytosol] | several | - | MXAN_5540 and MXAN_5539 and MXAN_5543 and MXAN_5538 and MXAN_5541 | -

Genes: MXAN_2970, MXAN_0966, MXAN_0967, MXAN_2280, MXAN_6530, MXAN_5794, MXAN_6281, MXAN_5984, MXAN_3415, MXAN_3421, MXAN_3422, MXAN_3423, MXAN_0979, MXAN_4270, MXAN_3877, MXAN_5543, MXAN_2663, MXAN_2948, MXAN_0629, MXAN_2951, MXAN_7352, MXAN_5502, MXAN_6569, MXAN_2251, MXAN_2250, MXAN_2249, MXAN_4664, MXAN_4665, MXAN_3258, MXAN_3257, MXAN_3256, MXAN_5377, MXAN_7225, MXAN_5378, MXAN_7295, MXAN_5379, MXAN_7294, MXAN_7293, MXAN_3382, MXAN_5264, MXAN_0770, MXAN_6841, MXAN_6506, MXAN_6505, MXAN_4818, MXAN_4821, MXAN_6661, MXAN_1151, MXAN_1706, MXAN_1262, MXAN_6664, MXAN_1763, MXAN_6245, MXAN_6662, MXAN_6663, MXAN_5999, MXAN_2207, MXAN_5559, MXAN_6913, MXAN_6912, MXAN_5540, MXAN_5539, MXAN_5538, MXAN_5541, MXAN_6552, MXAN_6551, MXAN_3868, MXAN_3869, MXAN_6087, MXAN_6086, MXAN_3867, MXAN_6088, MXAN_6307, MXAN_0978, MXAN_7465, MXAN_4087, MXAN_5682